# Pentose and glucuronate interconversions - Pandoraea pnomenusa DSM 16536
KEGG pathway ppnm00040
Organism: Pandoraea pnomenusa DSM 16536 (Prokaryotes > Bacteria > Betaproteobacteria > Pandoraea)
The steps and any description are KEGG's general ones. This genome's genes are matched to them by orthology.
Class: Metabolism > Carbohydrate metabolism

## Reactions
UDP-glucose <=> UDP-glucuronate. UDP-glucose + H2O + 2 NAD+ <=> UDP-glucuronate + 2 NADH + 2 H+ (R00286, EC 1.1.1.22). Catalysed by UDPglucose 6-dehydrogenase: LV28_20910.
D-Glucose 1-phosphate => UDP-glucose. UTP + D-Glucose 1-phosphate <=> Diphosphate + UDP-glucose (R00289, EC 2.7.7.9). Catalysed by UTP--glucose-1-phosphate uridylyltransferase: LV28_05690.
2,5-Dioxopentanoate => 2-Oxoglutarate. 2,5-Dioxopentanoate + NADP+ + H2O <=> 2-Oxoglutarate + NADPH + H+ (R00264, EC 1.2.1.26). Catalysed by 2,5-dioxopentanoate dehydrogenase: LV28_09635.
2,5-Dioxopentanoate => 2-Oxoglutarate. 2,5-Dioxopentanoate + NAD+ + H2O <=> 2-Oxoglutarate + NADH + H+ (R11768, EC 1.2.1.-). Catalysed by alpha-ketoglutaric semialdehyde dehydrogenase: LV28_02460, LV28_21685.
D-Ribulose 5-phosphate <=> D-Xylulose 5-phosphate (R01529, EC 5.1.3.1). Catalysed by ribulose-phosphate 3-epimerase: LV28_11610.
D-Ribulose 1-phosphate <=> Glycerone phosphate + Glycolaldehyde (R12696, EC 4.1.2.17). Catalysed by L-fuculose-phosphate aldolase: LV28_01940.
